Pentose and glucuronate interconversions in Staphylococcus pettenkoferi
Subsystem of 170573.5 (emmamglass/ProbioticsAndWomensHealth), a genome-scale metabolic model of Staphylococcus pettenkoferi. It holds 9 reactions and 12 genes.
The model file names no subsystems; reactions are grouped by the subsystem or pathway that their identifiers have in BiGG, VMH, KEGG or MetaCyc, so a group may be only a fragment of its pathway.
Identifiers like slg:SLGD_02536 are KEGG genes, often of other species, which seem to stand in for this genome's matching genes.

- Xylitol + NAD ⇌ D-Lyxulose + NADH + H+ in the cytosol. 2,3-cis-polyol(DPN) dehydrogenase (C3-5) (EC 1.1.1.9), encoded by slg:SLGD_02536 or spet:CEP67_08365.
- ATP + D-Lyxulose ⇌ ADP + H+ + D-Xylulose5-phosphate in the cytosol. Xylulokinase (EC 2.7.1.17), encoded by spet:CEP67_07455.
- Ribitol 5-phosphate + NADP ⇌ NADPH + H+ + D-Ribulose5-phosphate in the cytosol. D-Ribitol-5-phosphate:NADP+ 2-oxidoreductase (EC 1.1.1.137, 1.1.1.405), encoded by spet:CEP67_06500.
- alpha-D-Ribulose + ATP ⇌ ADP + H+ + D-Ribulose5-phosphate in the cytosol. ATP:D-ribulose 5-phosphotransferase (EC 2.7.1.16), encoded by lpl:lp_3556.
- 2,5-Dioxopentanoate + H2O + NADP ⇌ NADPH + 2-Oxoglutarate + 2 H+ in the cytosol. 2,5-dioxopentanoate:NADP+ 5-oxidoreductase (EC 1.2.1.26, 1.2.1.3), encoded by spet:CEP67_04025 or spet:CEP67_11725 or sld:T261_0279 or spet:CEP67_04635.
- UTP + Glucose-1-phosphate ⇌ PPi + UDP-glucose in the cytosol. GALU (EC 2.7.7.9), encoded by spet:CEP67_06475.
- D-Altronate + NAD ⇌ D-Tagaturonate + NADH + H+ in the cytosol. D-Altronate:NAD+ 3-oxidoreductase (EC 1.1.1.58), encoded by sbu:SpiBuddy_3010.
- L-Ribulose + ATP ⇌ L-ribulose-5-phosphate + ADP + H+ in the cytosol. ATP:L-ribulose 5-phosphotransferase (EC 2.7.1.16), encoded by lpl:lp_3556.
- CTP + Ribitol 5-phosphate ⇌ CDP-ribitol + PPi in the cytosol. CTP:D-ribitol-5-phosphate cytidylyltransferase (EC 2.7.7.40), encoded by spet:CEP67_06505.

Genes: slg:SLGD_02536, spet:CEP67_08365, spet:CEP67_06500, spet:CEP67_04025, spet:CEP67_11725, sld:T261_0279, spet:CEP67_04635, spet:CEP67_06475, sbu:SpiBuddy_3010, lpl:lp_3556, spet:CEP67_07455, spet:CEP67_06505